Path2Models BMID000000142332: Biosynthesis of unsaturated fatty acids
Organism: Helicobacter pylori XZ274
5 reactions and 4 genes.
The model assigns no subsystems; reactions are grouped by the KEGG pathway of their KEGG reaction, so a group may be only a fragment of its pathway. Arrows are two-way because the pipeline did not curate directions.

reaction | equation | compartment | EC | gene rule | PMID
MNXR1839_i: R07765 | H(+) + NADH(2-) + (2E)-Octadecenoyl-[acp] <-> Octadecanoyl-[acyl-carrier protein] + NAD(+) | intracellular | 1.3.1.93 | MWE_0269 | -
MNXR148_i: R07764 | H2O + (2E)-Octadecenoyl-[acp] <-> 3-Hydroxyoctadecanoyl-[acp] | intracellular | 4.2.1.134 | MWE_0036 | -
MNXR192_i: R07763 | H(+) + 3-Oxostearoyl-[acp] + NADPH <-> 3-Hydroxyoctadecanoyl-[acp] + NADP(+) | intracellular | 1.1.1.100 | MWE_0958 | -
MNXR60504_i: R07759 | H(+) + 3-oxooctadecanoyl-CoA(4-) + NADPH <-> 3-hydroxyoctadecanoyl-CoA(4-) + NADP(+) | intracellular | 1.1.1.-, 1.1.1.211, 1.1.1.330 | MWE_0958 | -
MNXR36453_i: R07762 | CO(2) + 3-Oxostearoyl-[acp] + holo-[acyl-carrier protein] <-> carboxyacetyl-[acyl-carrier protein] + palmitoyl-[acyl-carrier protein] | intracellular | 2.3.1.179, 2.3.1.199, 2.3.1.41 | MWE_0960 | -

Genes: MWE_0269, MWE_0036, MWE_0960, MWE_0958